One subsystem of SRR9206184.asm1 (Gibbons-Lab/2021_microbiome_course_data), a genome-scale metabolic model of an organism or community that the file does not name: 54 reactions and 52 genes.
The model file names no subsystems; reactions are grouped by the subsystem or pathway that their identifiers have in BiGG, VMH, KEGG or MetaCyc, so a group may be only a fragment of its pathway.

1. Calcium / sodium antiporter (1:1)
   Calcium [cytosol] + Sodium [periplasm] ⇌ Calcium [periplasm] + Sodium [cytosol]
   Genes: k141_91_34

2. Copper (Cu+2) ABC transporter (periplasm), EC 3.6.3.4
   ATP [cytosol] + Copper [cytosol] + H2O [cytosol] → ADP [cytosol] + Copper [periplasm] + H+ [cytosol] + Phosphate [cytosol]
   Genes: k141_2_45 or k141_92_3

3. 23dhbsz3  Fe III import
   2-3-dihydroxybenzoylserine trimer-Fe-III [extracellular space] + H+ [periplasm] → 2-3-dihydroxybenzoylserine trimer-Fe-III [periplasm] + H+ [cytosol]
   Genes: k141_30_179

4. 23dhbsz3 Fe III transport via ABC system periplasm
   ATP [cytosol] + 2-3-dihydroxybenzoylserine trimer-Fe-III [periplasm] + H2O [cytosol] → ADP [cytosol] + 2-3-dihydroxybenzoylserine trimer-Fe-III [cytosol] + H+ [cytosol] + Phosphate [cytosol]
   Genes: k141_112_224 and k141_41_8

5. Fe3dhbzs3 Fe III reduction and offloading
   Flavin adenine dinucleotide reduced + 2 2-3-dihydroxybenzoylserine trimer-Fe-III → 2 2-3-dihydroxybenzoylserine trimer + Flavin adenine dinucleotide oxidized + 2 Fe2+ + 4 H+  (cytosol)

6. 23DHBS polymer hydrolase
   2-3-dihydroxybenzoylserine trimer + H2O → 2-3-dihydroxybenzoylserine dimer + 2,3-dihydroxybenzoylserine + H+  (cytosol)

7. 23DHBS polymer hydrolase
   2-3-dihydroxybenzoylserine dimer + H2O → 2 2,3-dihydroxybenzoylserine + H+  (cytosol)

8. Iron (II) transport via ABC system (periplasm)
   ATP [cytosol] + Fe2+ [periplasm] + H2O [cytosol] → ADP [cytosol] + Fe2+ [cytosol] + H+ [cytosol] + Phosphate [cytosol]
   Genes: k141_30_130 or k141_5_53

9. Iron (II) transport in via proton symport (periplasm)
   Fe2+ [periplasm] + H+ [periplasm] → Fe2+ [cytosol] + H+ [cytosol]
   Genes: k141_122_59

10. Iron transport from ferric-dicitrate via ABC system (periplasm)
   ATP [cytosol] + Fe(III)dicitrate [periplasm] + H2O [cytosol] → ADP [cytosol] + 2 Citrate [cytosol] + Iron (Fe3+) [cytosol] + H+ [cytosol] + Phosphate [cytosol]
   Genes: k141_41_9 or (k141_112_224 and k141_41_8) or (k141_139_32 and k141_41_8)

11. Fe-enterobactin transport via ABC system (periplasm), EC 3.6.3.34
   ATP [cytosol] + Fe-enterobactin [periplasm] + H2O [cytosol] → ADP [cytosol] + Fe-enterobactin [cytosol] + H+ [cytosol] + Phosphate [cytosol]
   Genes: k141_112_224 and k141_41_8

12. Fe-enterobactin reduction (Fe(III)-unloading)
   Flavin adenine dinucleotide reduced + 2 Fe-enterobactin → 2 Enterochelin + Flavin adenine dinucleotide oxidized + 2 Fe2+ + 2 H+  (cytosol)

13. Enterochelin transport (secretion periplasm)
   Enterochelin [periplasm] + H+ [periplasm] → Enterochelin [extracellular space] + H+ [cytosol]

14. Ferroxidase, EC 1.16.3.1
   4 Fe2+ + 4 H+ + O2 → 4 Iron (Fe3+) + 2 H2O  (periplasm)

15. Iron (III) transport via ABC system (periplasm to cytoplasm), EC 3.6.3.30
   ATP [cytosol] + Iron (Fe3+) [periplasm] + H2O [cytosol] → ADP [cytosol] + Iron (Fe3+) [cytosol] + H+ [cytosol] + Phosphate [cytosol]
   Genes: k141_139_32 or k141_22_59 or (k141_139_32 and k141_49_30)

16. Mercury (Hg+2) ABC transporter (periplasm)
   ATP [cytosol] + H2O [cytosol] + Mercury charged 2 [cytosol] → ADP [cytosol] + H+ [cytosol] + Mercury charged 2 [periplasm] + Phosphate [cytosol]
   Genes: k141_92_3

17. Magnesium (+2) transport in via diffusion
   Magnesium [periplasm] → Magnesium [cytosol]
   Genes: k141_33_19 or k141_86_15

18. Magnesium (Mg+2) ABC transporter (ubtake, periplasm), EC 3.6.3.2
   ATP [cytosol] + H2O [cytosol] + Magnesium [periplasm] → ADP [cytosol] + H+ [cytosol] + Magnesium [cytosol] + Phosphate [cytosol]
   Genes: k141_34_26 or k141_39_44 or (k141_143_30 and k141_86_15)

19. Manganese Mn2 transport via ABC system periplasm, EC 3.6.3.35
   ATP [cytosol] + H2O [cytosol] + Manganese [periplasm] → ADP [cytosol] + H+ [cytosol] + Manganese [cytosol] + Phosphate [cytosol]
   Genes: k141_2_151 or k141_36_14 or k141_53_9 or k141_5_53

20. Sodium proton antiporter (H:NA is 2) (periplasm)
   2 H+ [periplasm] + Sodium [cytosol] → 2 H+ [cytosol] + Sodium [periplasm]
   Genes: k141_122_52

21. Sodium transport out via proton antiport (cytoplasm to periplasm)
   H+ [periplasm] + Sodium [cytosol] → H+ [cytosol] + Sodium [periplasm]
   Genes: k141_106_136 or k141_107_107 or k141_150_7 or k141_157_13

22. Ammonia reversible transport (periplasm)
   Ammonium [periplasm] ⇌ Ammonium [cytosol]
   Genes: k141_64_8 (can also be spontaneous)

23. Nitrite transport in via proton symport, reversible (periplasm)
   H+ [periplasm] + Nitrite [periplasm] → H+ [cytosol] + Nitrite [cytosol]
   Genes: k141_153_36

24. O2 transport via diffusion (periplasm)
   O2 [periplasm] ⇌ O2 [cytosol]
   Genes: none (spontaneous)

25. Phosphate reversible transport via symport (periplasm)
   H+ [periplasm] + Phosphate [periplasm] → H+ [cytosol] + Phosphate [cytosol]
   Genes: k141_147_34

26. Phosphate export via facillated diffusion (periplasm)
   Phosphate [cytosol] → Phosphate [periplasm]
   Genes: k141_34_13

27. Phosphate transport via ABC system (uptake, periplasm), EC 3.6.3.27
   ATP [cytosol] + H2O [cytosol] + Phosphate [periplasm] → ADP [cytosol] + H+ [cytosol] + 2 Phosphate [cytosol]
   Genes: k141_67_14 and k141_67_15 and k141_67_16

28. Salmochelin S4 Fe III transport via ABC system periplasm
   ATP [cytosol] + H2O [cytosol] + Salmochelin-S4-Fe-III [periplasm] → ADP [cytosol] + H+ [cytosol] + Phosphate [cytosol] + Salmochelin-S4-Fe-III [cytosol]
   Genes: k141_112_224 and k141_41_8

29. Salmochelin S4 Fe III reduction Fe III unloading
   Flavin adenine dinucleotide reduced + 2 Salmochelin-S4-Fe-III → Flavin adenine dinucleotide oxidized + 2 Fe2+ + 4 H+ + 2 Salmochelin-S4  (cytosol)

30. Salmochelin S4 transport secretion periplasm
   H+ [periplasm] + Salmochelin-S4 [periplasm] → H+ [cytosol] + Salmochelin-S4 [extracellular space]

31. Selenite transport via diffusion, cytosol
   Selenite [extracellular space] ⇌ Selenite [cytosol]

32. Selenatenate transport via ABC system (periplasm)
   ATP [cytosol] + H2O [cytosol] + Selenate [periplasm] → ADP [cytosol] + H+ [cytosol] + Phosphate [cytosol] + Selenate [cytosol]
   Genes: k141_139_32 or k141_49_30 or k141_59_47

33. SELt
   Selenate [extracellular space] ⇌ Selenate [cytosol]

34. Selenate transport via proton symport (periplasm)
   2 H+ [periplasm] + Selenate [periplasm] → 2 H+ [cytosol] + Selenate [cytosol]
   Genes: k141_49_30

35. Selenite ABC transporter (periplasm)
   ATP [cytosol] + H2O [cytosol] + Selenite [periplasm] → ADP [cytosol] + H+ [cytosol] + Phosphate [cytosol] + Selenite [cytosol]
   Genes: k141_49_30

36. Selenite transport via proton symport (periplasm)
   H+ [periplasm] + Selenite [periplasm] → H+ [cytosol] + Selenite [cytosol]
   Genes: k141_49_30

37. Sulfate transport in via proton symport (periplasm to cytoplasm)
   H+ [periplasm] + Sulfate [periplasm] → H+ [cytosol] + Sulfate [cytosol]
   Genes: k141_136_67

38. Sulfate transport via ABC system (periplasm), EC 3.6.3.25
   ATP [cytosol] + H2O [cytosol] + Sulfate [periplasm] → ADP [cytosol] + H+ [cytosol] + Phosphate [cytosol] + Sulfate [cytosol]
   Genes: k141_126_2 or k141_21_7 or k141_49_30 or k141_59_47 or k141_67_15 or (k141_126_2 and k141_67_15)

39. Thiosulfate transport via ABC system (periplasm), EC 3.6.3.25
   ATP [cytosol] + H2O [cytosol] + Thiosulfate [periplasm] → ADP [cytosol] + H+ [cytosol] + Phosphate [cytosol] + Thiosulfate [cytosol]
   Genes: k141_49_30 or k141_59_47

40. Cadmium (Cd+2) ABC transporter (periplasm), EC 3.6.3.3, 3.6.3.46
   ATP [cytosol] + Cadmium [cytosol] + H2O [cytosol] → ADP [cytosol] + Cadmium [periplasm] + H+ [cytosol] + Phosphate [cytosol]
   Genes: k141_92_3

41. Cadmium (+2) transport in via permease (no H+)
   Cadmium [periplasm] → Cadmium [cytosol]

42. Chloride transport out via proton antiport (2:1) (periplasm)
   2 Chloride [cytosol] + H+ [periplasm] → 2 Chloride [periplasm] + H+ [cytosol]
   Genes: k141_129_13 or k141_147_21

43. Chloride ion transport in via diffusion (periplasm)
   Chloride [periplasm] → Chloride [cytosol]

44. Cobalt (Co+2) ABC transporter (periplasm)
   ATP [cytosol] + Co2+ [cytosol] + H2O [cytosol] → ADP [cytosol] + Co2+ [periplasm] + H+ [cytosol] + Phosphate [cytosol]
   Genes: k141_139_32 or k141_92_3

45. Cobalt transport in via permease (no H+)
   Co2+ [periplasm] → Co2+ [cytosol]
   Genes: k141_33_19

46. Cobalt II transport via ABC system periplasm I
   ATP [cytosol] + Co2+ [periplasm] + H2O [cytosol] → ADP [cytosol] + Co2+ [cytosol] + H+ [cytosol] + Phosphate [cytosol]
   Genes: k141_106_127 or k141_139_32

47. Potassium ABC transporter (periplasm), EC 3.6.3.10, 3.6.3.12
   ATP [cytosol] + H2O [cytosol] + Potassium [periplasm] → ADP [cytosol] + H+ [cytosol] + Potassium [cytosol] + Phosphate [cytosol]
   Genes: (k141_52_1 and k141_52_2) or (k141_52_1 and k141_52_2 and k141_52_3) or (k141_52_1 and k141_52_2 and k141_52_3 and k141_52_5)

48. Potassium transport out via proton antiport (periplasm)
   H+ [periplasm] + Potassium [cytosol] → H+ [cytosol] + Potassium [periplasm]
   Genes: k141_130_122 or k141_150_7 or k141_79_6

49. Potassium transport in via proton symport (periplasm)
   H+ [periplasm] + Potassium [periplasm] → H+ [cytosol] + Potassium [cytosol]
   Genes: k141_143_16 or k141_143_28 or k141_147_3 or k141_153_44

50. Nickle (Ni+2) ABC transporter (periplasm), EC 3.6.3.24
   ATP [cytosol] + H2O [cytosol] + Nickel [cytosol] → ADP [cytosol] + H+ [cytosol] + Nickel [periplasm] + Phosphate [cytosol]
   Genes: k141_92_3

51. Nickel (+2) transport in via permease (no H+)
   Nickel [periplasm] → Nickel [cytosol]
   Genes: k141_33_19

52. Nickel transport via ABC system (uptake, periplasm), EC 3.6.3.24
   ATP [cytosol] + H2O [cytosol] + Nickel [periplasm] → ADP [cytosol] + H+ [cytosol] + Nickel [cytosol] + Phosphate [cytosol]
   Genes: k141_112_160 or k141_139_32 or k141_140_11 or k141_39_44

53. Zinc (Zn+2) ABC transporter, efflux (periplasm), EC 3.6.3.5
   ATP [cytosol] + H2O [cytosol] + Zinc [cytosol] → ADP [cytosol] + H+ [cytosol] + Phosphate [cytosol] + Zinc [periplasm]
   Genes: k141_92_3

54. Zinc (Zn+2) transport via ABC system (periplasm), EC 3.6.3.5
   ATP [cytosol] + H2O [cytosol] + Zinc [periplasm] → ADP [cytosol] + H+ [cytosol] + Phosphate [cytosol] + Zinc [cytosol]
   Genes: k141_2_151 or k141_53_9 or (k141_53_9 and k141_5_53)

Genes: k141_91_34, k141_92_3, k141_129_13, k141_147_21, k141_139_32, k141_33_19, k141_2_45, k141_106_127, k141_112_224, k141_41_8, k141_30_179, k141_30_130, k141_5_53, k141_122_59, k141_41_9, k141_22_59, k141_49_30, k141_52_1, k141_52_2, k141_52_3, k141_52_5, k141_143_16, k141_143_28, k141_147_3, k141_153_44, k141_130_122, k141_150_7, k141_79_6, k141_86_15, k141_34_26, k141_39_44, k141_143_30, k141_2_151, k141_36_14, k141_53_9, k141_122_52, k141_106_136, k141_107_107, k141_157_13, k141_64_8, k141_112_160, k141_140_11, k141_153_36, k141_147_34, k141_34_13, k141_67_14, k141_67_15, k141_67_16, k141_59_47, k141_136_67, k141_126_2, k141_21_7

Subsystem: Inorganic Ion Transport and Metabolism